A KEGG organism pathway
Organism: Acinetobacter baumannii BJAB0715 (Prokaryotes > Bacteria > other Gammaproteobacteria > Acinetobacter)
Derived from the reference map by orthology, which does not show that the pathway is active here.

Genes:
  BJAB0715_00052: Peptidyl-prolyl cis-trans isomerase (rotamase) - cyclophilin family [K03767; EC 5.2.1.8]

This pathway is Viral life cycle - HIV-1 - Acinetobacter baumannii BJAB0715.
KEGG pathway abab03250
Class: Genetic Information Processing > Information processing in viruses
